AGORA2 Staphylococcus aureus subsp aureus 21340: Urea cycle
Organism: Staphylococcus aureus subsp aureus 21340
6 reactions and 7 genes.

1. N-acetylglutamate synthase, EC 2.3.1.1
   Acetyl-CoA + L-glutamate → N-acetyl-L-glutamate(2-) + CoA + H+  (cytosol)
   Genes: 904771.3.157_19_1.peg or 904771.3.157_19_1.peg

2. Acetylornithine deacetylase, reversible, EC 3.5.1.14, 3.5.1.16
   N(2)-acetyl-L-ornithine + H2O ⇌ Acetate + Ornithine  (cytosol)
   Genes: 904771.3.1392.peg or 904771.3.155_8.peg

3. ornithine carbamoyltransferase, EC 2.1.3.3
   Carbamoyl phosphate + Ornithine ⇌ L-citrulline + H+ + phosphate  (cytosol)
   Genes: 904771.3.1922_21.peg or 904771.3.314_21.peg

4. N-acetyl-g-glutamyl-phosphate reductase, EC 1.2.1.38
   2-acetamido-5-oxopentanoate + NADP+ + phosphate ⇌ N-acetyl-L-gamma-glutamyl phosphate(3-) + H+ + NADPH  (cytosol)
   Genes: 904771.3.158.peg

5. Arginase, EC 3.5.3.1
   L-arginine + H2O → Ornithine + Urea  (cytosol)
   Genes: SA21340_RS10695

6. Spermidine Synthase, EC 2.5.1.16
   S-Adenosylmethioninamine + Putrescine → 5-Methylthioadenosine + H+ + Spermidine  (cytosol)

Genes: 904771.3.157_19_1.peg, 904771.3.1392.peg, 904771.3.155_8.peg, 904771.3.158.peg, SA21340_RS10695, 904771.3.1922_21.peg, 904771.3.314_21.peg